Generated by homology with MetaCyc database (JunGeng/Microbiota-D3): ubiquinol-8 biosynthesis (eukaryotic)
Organism: Edwardsiella tarda
6 reactions and 6 genes.

1. chorismate lyase, EC 4.1.3.40
   chorismate → 4-Hydroxybenzoate + pyruvate  (system)
   Genes: WP_005280783.1

2. 4-hydroxybenzoate octaprenyltransferase, EC 2.5.1.39
   4-Hydroxybenzoate + all-trans-octaprenyl diphosphate → 3-octaprenyl-4-hydroxybenzoate + diphosphate  (system)
   Genes: WP_005280785.1

3. 2-methoxy-6-(all-trans-octaprenyl)phenol 4-hydroxylase;2-octaprenyl-6-methoxyphenol hydroxylase
   2-methoxy-6-(all-trans-octaprenyl)phenol + NADPH + oxygen + H+ → NADP+ + 2-methoxy-6-all trans-octaprenyl-1,4-benzoquinol + H2O  (system)
   Genes: WP_005282122.1

4. 2-octaprenyl-6-methoxy-1,4-benzoquinone methylase, EC 2.1.1.201
   2-methoxy-6-all trans-octaprenyl-1,4-benzoquinol + S-Adenosyl-L-methionine → S-adenosyl-L-homocysteine + 6-methoxy-3-methyl-2-all-trans-octaprenyl-1,4-benzoquinol + H+  (system)
   Genes: ubiE

5. 2-octaprenyl-3-methyl-6-methoxy-1,4-benzoquinol hydroxylase;5-demethoxyubiquinol-8 5-hydroxylase, EC 1.14.99.60
   A(H2) + 6-methoxy-3-methyl-2-all-trans-octaprenyl-1,4-benzoquinol + oxygen → an oxidized electron carrier + 3-demethylubiquinol-8 + H2O  (system)
   Genes: WP_005289064.1

6. 3-demethylubiquinone-8 3-O-methyltransferase, EC 2.1.1.64
   3-demethylubiquinol-8 + S-Adenosyl-L-methionine → S-adenosyl-L-homocysteine + ubiquinol-8 + H+  (system)
   Genes: ubiG